Steroid biosynthesis in an organism that the file does not name (part 2 of 2)
Subsystem of ecModel_batch_curated (Yeast-Species-GEMs, ec_yHMPu5000034710_Kluyveromyces_dobzhanskii_GEM), a genome-scale metabolic model of an organism that the file does not name. It holds 230 reactions and 21 genes.

- 0.00015579 prot_A0A0A8KYY9 [cytoplasm] + pmet_r_3281 [lipid particle] → H+ [lipid particle] + palmitoleate [lipid particle] + diglyceride (1-16:0, 2-18:1) [lipid particle]. TAG lipase (1-16:0, 2-18:1, 3-16:1), lipid particle (No2), encoded by A0A0A8KYY9_9SACH.
- 0.00015579 prot_A0A0A8KZ20 [cytoplasm] + pmet_r_3281 [lipid particle] → H+ [lipid particle] + palmitoleate [lipid particle] + diglyceride (1-16:0, 2-18:1) [lipid particle]. TAG lipase (1-16:0, 2-18:1, 3-16:1), lipid particle (No3), encoded by A0A0A8KZ20_9SACH.
- triglyceride (1-16:0, 2-18:1, 3-18:0) + H2O → pmet_r_3282 in the lipid particle. TAG lipase (1-16:0, 2-18:1, 3-18:0), lipid particle (arm), encoded by A0A0A8LAC7_9SACH or A0A0A8KYY9_9SACH or A0A0A8KZ20_9SACH.
- 0.00015579 prot_A0A0A8LAC7 [cytoplasm] + pmet_r_3282 [lipid particle] → H+ [lipid particle] + stearate [lipid particle] + diglyceride (1-16:0, 2-18:1) [lipid particle]. TAG lipase (1-16:0, 2-18:1, 3-18:0), lipid particle (No1), encoded by A0A0A8LAC7_9SACH.
- 0.00015579 prot_A0A0A8KYY9 [cytoplasm] + pmet_r_3282 [lipid particle] → H+ [lipid particle] + stearate [lipid particle] + diglyceride (1-16:0, 2-18:1) [lipid particle]. TAG lipase (1-16:0, 2-18:1, 3-18:0), lipid particle (No2), encoded by A0A0A8KYY9_9SACH.
- 0.00015579 prot_A0A0A8KZ20 [cytoplasm] + pmet_r_3282 [lipid particle] → H+ [lipid particle] + stearate [lipid particle] + diglyceride (1-16:0, 2-18:1) [lipid particle]. TAG lipase (1-16:0, 2-18:1, 3-18:0), lipid particle (No3), encoded by A0A0A8KZ20_9SACH.
- triglyceride (1-16:0, 2-18:1, 3-18:1) + H2O → pmet_r_3283 in the lipid particle. TAG lipase (1-16:0, 2-18:1, 3-18:1), lipid particle (arm), encoded by A0A0A8LAC7_9SACH or A0A0A8KYY9_9SACH or A0A0A8KZ20_9SACH.
- 0.00015579 prot_A0A0A8LAC7 [cytoplasm] + pmet_r_3283 [lipid particle] → H+ [lipid particle] + oleate [lipid particle] + diglyceride (1-16:0, 2-18:1) [lipid particle]. TAG lipase (1-16:0, 2-18:1, 3-18:1), lipid particle (No1), encoded by A0A0A8LAC7_9SACH.
- 0.00015579 prot_A0A0A8KYY9 [cytoplasm] + pmet_r_3283 [lipid particle] → H+ [lipid particle] + oleate [lipid particle] + diglyceride (1-16:0, 2-18:1) [lipid particle]. TAG lipase (1-16:0, 2-18:1, 3-18:1), lipid particle (No2), encoded by A0A0A8KYY9_9SACH.
- 0.00015579 prot_A0A0A8KZ20 [cytoplasm] + pmet_r_3283 [lipid particle] → H+ [lipid particle] + oleate [lipid particle] + diglyceride (1-16:0, 2-18:1) [lipid particle]. TAG lipase (1-16:0, 2-18:1, 3-18:1), lipid particle (No3), encoded by A0A0A8KZ20_9SACH.
- triglyceride (1-16:1, 2-18:1, 3-16:0) + H2O → pmet_r_3284 in the lipid particle. TAG lipase (1-16:1, 2-18:1, 3-16:0), lipid particle (arm), encoded by A0A0A8LAC7_9SACH or A0A0A8KYY9_9SACH or A0A0A8KZ20_9SACH.
- 0.00015579 prot_A0A0A8LAC7 [cytoplasm] + pmet_r_3284 [lipid particle] → H+ [lipid particle] + palmitate [lipid particle] + diglyceride (1-16:1, 2-18:1) [lipid particle]. TAG lipase (1-16:1, 2-18:1, 3-16:0), lipid particle (No1), encoded by A0A0A8LAC7_9SACH.
- 0.00015579 prot_A0A0A8KYY9 [cytoplasm] + pmet_r_3284 [lipid particle] → H+ [lipid particle] + palmitate [lipid particle] + diglyceride (1-16:1, 2-18:1) [lipid particle]. TAG lipase (1-16:1, 2-18:1, 3-16:0), lipid particle (No2), encoded by A0A0A8KYY9_9SACH.
- 0.00015579 prot_A0A0A8KZ20 [cytoplasm] + pmet_r_3284 [lipid particle] → H+ [lipid particle] + palmitate [lipid particle] + diglyceride (1-16:1, 2-18:1) [lipid particle]. TAG lipase (1-16:1, 2-18:1, 3-16:0), lipid particle (No3), encoded by A0A0A8KZ20_9SACH.
- triglyceride (1-16:1, 2-18:1, 3-16:1) + H2O → pmet_r_3285 in the lipid particle. TAG lipase (1-16:1, 2-18:1, 3-16:1), lipid particle (arm), encoded by A0A0A8LAC7_9SACH or A0A0A8KYY9_9SACH or A0A0A8KZ20_9SACH.
- 0.00015579 prot_A0A0A8LAC7 [cytoplasm] + pmet_r_3285 [lipid particle] → H+ [lipid particle] + palmitoleate [lipid particle] + diglyceride (1-16:1, 2-18:1) [lipid particle]. TAG lipase (1-16:1, 2-18:1, 3-16:1), lipid particle (No1), encoded by A0A0A8LAC7_9SACH.
- 0.00015579 prot_A0A0A8KYY9 [cytoplasm] + pmet_r_3285 [lipid particle] → H+ [lipid particle] + palmitoleate [lipid particle] + diglyceride (1-16:1, 2-18:1) [lipid particle]. TAG lipase (1-16:1, 2-18:1, 3-16:1), lipid particle (No2), encoded by A0A0A8KYY9_9SACH.
- 0.00015579 prot_A0A0A8KZ20 [cytoplasm] + pmet_r_3285 [lipid particle] → H+ [lipid particle] + palmitoleate [lipid particle] + diglyceride (1-16:1, 2-18:1) [lipid particle]. TAG lipase (1-16:1, 2-18:1, 3-16:1), lipid particle (No3), encoded by A0A0A8KZ20_9SACH.
- triglyceride (1-16:1, 2-18:1, 3-18:0) + H2O → pmet_r_3286 in the lipid particle. TAG lipase (1-16:1, 2-18:1, 3-18:0), lipid particle (arm), encoded by A0A0A8LAC7_9SACH or A0A0A8KYY9_9SACH or A0A0A8KZ20_9SACH.
- 0.00015579 prot_A0A0A8LAC7 [cytoplasm] + pmet_r_3286 [lipid particle] → H+ [lipid particle] + stearate [lipid particle] + diglyceride (1-16:1, 2-18:1) [lipid particle]. TAG lipase (1-16:1, 2-18:1, 3-18:0), lipid particle (No1), encoded by A0A0A8LAC7_9SACH.
- 0.00015579 prot_A0A0A8KYY9 [cytoplasm] + pmet_r_3286 [lipid particle] → H+ [lipid particle] + stearate [lipid particle] + diglyceride (1-16:1, 2-18:1) [lipid particle]. TAG lipase (1-16:1, 2-18:1, 3-18:0), lipid particle (No2), encoded by A0A0A8KYY9_9SACH.
- 0.00015579 prot_A0A0A8KZ20 [cytoplasm] + pmet_r_3286 [lipid particle] → H+ [lipid particle] + stearate [lipid particle] + diglyceride (1-16:1, 2-18:1) [lipid particle]. TAG lipase (1-16:1, 2-18:1, 3-18:0), lipid particle (No3), encoded by A0A0A8KZ20_9SACH.
- triglyceride (1-16:1, 2-18:1, 3-18:1) + H2O → pmet_r_3287 in the lipid particle. TAG lipase (1-16:1, 2-18:1, 3-18:1), lipid particle (arm), encoded by A0A0A8LAC7_9SACH or A0A0A8KYY9_9SACH or A0A0A8KZ20_9SACH.
- 0.00015579 prot_A0A0A8LAC7 [cytoplasm] + pmet_r_3287 [lipid particle] → H+ [lipid particle] + oleate [lipid particle] + diglyceride (1-16:1, 2-18:1) [lipid particle]. TAG lipase (1-16:1, 2-18:1, 3-18:1), lipid particle (No1), encoded by A0A0A8LAC7_9SACH.
- 0.00015579 prot_A0A0A8KYY9 [cytoplasm] + pmet_r_3287 [lipid particle] → H+ [lipid particle] + oleate [lipid particle] + diglyceride (1-16:1, 2-18:1) [lipid particle]. TAG lipase (1-16:1, 2-18:1, 3-18:1), lipid particle (No2), encoded by A0A0A8KYY9_9SACH.
- 0.00015579 prot_A0A0A8KZ20 [cytoplasm] + pmet_r_3287 [lipid particle] → H+ [lipid particle] + oleate [lipid particle] + diglyceride (1-16:1, 2-18:1) [lipid particle]. TAG lipase (1-16:1, 2-18:1, 3-18:1), lipid particle (No3), encoded by A0A0A8KZ20_9SACH.
- triglyceride (1-18:0, 2-18:1, 3-16:0) + H2O → pmet_r_3288 in the lipid particle. TAG lipase (1-18:0, 2-18:1, 3-16:0), lipid particle (arm), encoded by A0A0A8LAC7_9SACH or A0A0A8KYY9_9SACH or A0A0A8KZ20_9SACH.
- 0.00015579 prot_A0A0A8LAC7 [cytoplasm] + pmet_r_3288 [lipid particle] → H+ [lipid particle] + palmitate [lipid particle] + diglyceride (1-18:0, 2-18:1) [lipid particle]. TAG lipase (1-18:0, 2-18:1, 3-16:0), lipid particle (No1), encoded by A0A0A8LAC7_9SACH.
- 0.00015579 prot_A0A0A8KYY9 [cytoplasm] + pmet_r_3288 [lipid particle] → H+ [lipid particle] + palmitate [lipid particle] + diglyceride (1-18:0, 2-18:1) [lipid particle]. TAG lipase (1-18:0, 2-18:1, 3-16:0), lipid particle (No2), encoded by A0A0A8KYY9_9SACH.
- 0.00015579 prot_A0A0A8KZ20 [cytoplasm] + pmet_r_3288 [lipid particle] → H+ [lipid particle] + palmitate [lipid particle] + diglyceride (1-18:0, 2-18:1) [lipid particle]. TAG lipase (1-18:0, 2-18:1, 3-16:0), lipid particle (No3), encoded by A0A0A8KZ20_9SACH.
- triglyceride (1-18:0, 2-18:1, 3-16:1) + H2O → pmet_r_3289 in the lipid particle. TAG lipase (1-18:0, 2-18:1, 3-16:1), lipid particle (arm), encoded by A0A0A8LAC7_9SACH or A0A0A8KYY9_9SACH or A0A0A8KZ20_9SACH.
- 0.00015579 prot_A0A0A8LAC7 [cytoplasm] + pmet_r_3289 [lipid particle] → H+ [lipid particle] + palmitoleate [lipid particle] + diglyceride (1-18:0, 2-18:1) [lipid particle]. TAG lipase (1-18:0, 2-18:1, 3-16:1), lipid particle (No1), encoded by A0A0A8LAC7_9SACH.
- 0.00015579 prot_A0A0A8KYY9 [cytoplasm] + pmet_r_3289 [lipid particle] → H+ [lipid particle] + palmitoleate [lipid particle] + diglyceride (1-18:0, 2-18:1) [lipid particle]. TAG lipase (1-18:0, 2-18:1, 3-16:1), lipid particle (No2), encoded by A0A0A8KYY9_9SACH.
- 0.00015579 prot_A0A0A8KZ20 [cytoplasm] + pmet_r_3289 [lipid particle] → H+ [lipid particle] + palmitoleate [lipid particle] + diglyceride (1-18:0, 2-18:1) [lipid particle]. TAG lipase (1-18:0, 2-18:1, 3-16:1), lipid particle (No3), encoded by A0A0A8KZ20_9SACH.
- triglyceride (1-18:0, 2-18:1, 3-18:0) + H2O → pmet_r_3290 in the lipid particle. TAG lipase (1-18:0, 2-18:1, 3-18:0), lipid particle (arm), encoded by A0A0A8LAC7_9SACH or A0A0A8KYY9_9SACH or A0A0A8KZ20_9SACH.
- 0.00015579 prot_A0A0A8LAC7 [cytoplasm] + pmet_r_3290 [lipid particle] → H+ [lipid particle] + stearate [lipid particle] + diglyceride (1-18:0, 2-18:1) [lipid particle]. TAG lipase (1-18:0, 2-18:1, 3-18:0), lipid particle (No1), encoded by A0A0A8LAC7_9SACH.
- 0.00015579 prot_A0A0A8KYY9 [cytoplasm] + pmet_r_3290 [lipid particle] → H+ [lipid particle] + stearate [lipid particle] + diglyceride (1-18:0, 2-18:1) [lipid particle]. TAG lipase (1-18:0, 2-18:1, 3-18:0), lipid particle (No2), encoded by A0A0A8KYY9_9SACH.
- 0.00015579 prot_A0A0A8KZ20 [cytoplasm] + pmet_r_3290 [lipid particle] → H+ [lipid particle] + stearate [lipid particle] + diglyceride (1-18:0, 2-18:1) [lipid particle]. TAG lipase (1-18:0, 2-18:1, 3-18:0), lipid particle (No3), encoded by A0A0A8KZ20_9SACH.
- triglyceride (1-18:0, 2-18:1, 3-18:1) + H2O → pmet_r_3291 in the lipid particle. TAG lipase (1-18:0, 2-18:1, 3-18:1), lipid particle (arm), encoded by A0A0A8LAC7_9SACH or A0A0A8KYY9_9SACH or A0A0A8KZ20_9SACH.
- 0.00015579 prot_A0A0A8LAC7 [cytoplasm] + pmet_r_3291 [lipid particle] → H+ [lipid particle] + oleate [lipid particle] + diglyceride (1-18:0, 2-18:1) [lipid particle]. TAG lipase (1-18:0, 2-18:1, 3-18:1), lipid particle (No1), encoded by A0A0A8LAC7_9SACH.
- 0.00015579 prot_A0A0A8KYY9 [cytoplasm] + pmet_r_3291 [lipid particle] → H+ [lipid particle] + oleate [lipid particle] + diglyceride (1-18:0, 2-18:1) [lipid particle]. TAG lipase (1-18:0, 2-18:1, 3-18:1), lipid particle (No2), encoded by A0A0A8KYY9_9SACH.
- 0.00015579 prot_A0A0A8KZ20 [cytoplasm] + pmet_r_3291 [lipid particle] → H+ [lipid particle] + oleate [lipid particle] + diglyceride (1-18:0, 2-18:1) [lipid particle]. TAG lipase (1-18:0, 2-18:1, 3-18:1), lipid particle (No3), encoded by A0A0A8KZ20_9SACH.
- triglyceride (1-18:1, 2-18:1, 3-16:0) + H2O → pmet_r_3292 in the lipid particle. TAG lipase (1-18:1, 2-18:1, 3-16:0), lipid particle (arm), encoded by A0A0A8LAC7_9SACH or A0A0A8KYY9_9SACH or A0A0A8KZ20_9SACH.
- 0.00015579 prot_A0A0A8LAC7 [cytoplasm] + pmet_r_3292 [lipid particle] → H+ [lipid particle] + palmitate [lipid particle] + diglyceride (1-18:1, 2-18:1) [lipid particle]. TAG lipase (1-18:1, 2-18:1, 3-16:0), lipid particle (No1), encoded by A0A0A8LAC7_9SACH.
- 0.00015579 prot_A0A0A8KYY9 [cytoplasm] + pmet_r_3292 [lipid particle] → H+ [lipid particle] + palmitate [lipid particle] + diglyceride (1-18:1, 2-18:1) [lipid particle]. TAG lipase (1-18:1, 2-18:1, 3-16:0), lipid particle (No2), encoded by A0A0A8KYY9_9SACH.
- 0.00015579 prot_A0A0A8KZ20 [cytoplasm] + pmet_r_3292 [lipid particle] → H+ [lipid particle] + palmitate [lipid particle] + diglyceride (1-18:1, 2-18:1) [lipid particle]. TAG lipase (1-18:1, 2-18:1, 3-16:0), lipid particle (No3), encoded by A0A0A8KZ20_9SACH.
- triglyceride (1-18:1, 2-18:1, 3-16:1) + H2O → pmet_r_3293 in the lipid particle. TAG lipase (1-18:1, 2-18:1, 3-16:1), lipid particle (arm), encoded by A0A0A8LAC7_9SACH or A0A0A8KYY9_9SACH or A0A0A8KZ20_9SACH.
- 0.00015579 prot_A0A0A8LAC7 [cytoplasm] + pmet_r_3293 [lipid particle] → H+ [lipid particle] + palmitoleate [lipid particle] + diglyceride (1-18:1, 2-18:1) [lipid particle]. TAG lipase (1-18:1, 2-18:1, 3-16:1), lipid particle (No1), encoded by A0A0A8LAC7_9SACH.
- 0.00015579 prot_A0A0A8KYY9 [cytoplasm] + pmet_r_3293 [lipid particle] → H+ [lipid particle] + palmitoleate [lipid particle] + diglyceride (1-18:1, 2-18:1) [lipid particle]. TAG lipase (1-18:1, 2-18:1, 3-16:1), lipid particle (No2), encoded by A0A0A8KYY9_9SACH.
- 0.00015579 prot_A0A0A8KZ20 [cytoplasm] + pmet_r_3293 [lipid particle] → H+ [lipid particle] + palmitoleate [lipid particle] + diglyceride (1-18:1, 2-18:1) [lipid particle]. TAG lipase (1-18:1, 2-18:1, 3-16:1), lipid particle (No3), encoded by A0A0A8KZ20_9SACH.
- triglyceride (1-18:1, 2-18:1, 3-18:0) + H2O → pmet_r_3294 in the lipid particle. TAG lipase (1-18:1, 2-18:1, 3-18:0), lipid particle (arm), encoded by A0A0A8LAC7_9SACH or A0A0A8KYY9_9SACH or A0A0A8KZ20_9SACH.
- 0.00015579 prot_A0A0A8LAC7 [cytoplasm] + pmet_r_3294 [lipid particle] → H+ [lipid particle] + stearate [lipid particle] + diglyceride (1-18:1, 2-18:1) [lipid particle]. TAG lipase (1-18:1, 2-18:1, 3-18:0), lipid particle (No1), encoded by A0A0A8LAC7_9SACH.
- 0.00015579 prot_A0A0A8KYY9 [cytoplasm] + pmet_r_3294 [lipid particle] → H+ [lipid particle] + stearate [lipid particle] + diglyceride (1-18:1, 2-18:1) [lipid particle]. TAG lipase (1-18:1, 2-18:1, 3-18:0), lipid particle (No2), encoded by A0A0A8KYY9_9SACH.
- 0.00015579 prot_A0A0A8KZ20 [cytoplasm] + pmet_r_3294 [lipid particle] → H+ [lipid particle] + stearate [lipid particle] + diglyceride (1-18:1, 2-18:1) [lipid particle]. TAG lipase (1-18:1, 2-18:1, 3-18:0), lipid particle (No3), encoded by A0A0A8KZ20_9SACH.
- triglyceride (1-18:1, 2-18:1, 3-18:1) + H2O → pmet_r_3295 in the lipid particle. TAG lipase (1-18:1, 2-18:1, 3-18:1), lipid particle (arm), encoded by A0A0A8LAC7_9SACH or A0A0A8KYY9_9SACH or A0A0A8KZ20_9SACH.
- 0.00015579 prot_A0A0A8LAC7 [cytoplasm] + pmet_r_3295 [lipid particle] → H+ [lipid particle] + oleate [lipid particle] + diglyceride (1-18:1, 2-18:1) [lipid particle]. TAG lipase (1-18:1, 2-18:1, 3-18:1), lipid particle (No1), encoded by A0A0A8LAC7_9SACH.
- 0.00015579 prot_A0A0A8KYY9 [cytoplasm] + pmet_r_3295 [lipid particle] → H+ [lipid particle] + oleate [lipid particle] + diglyceride (1-18:1, 2-18:1) [lipid particle]. TAG lipase (1-18:1, 2-18:1, 3-18:1), lipid particle (No2), encoded by A0A0A8KYY9_9SACH.
- 0.00015579 prot_A0A0A8KZ20 [cytoplasm] + pmet_r_3295 [lipid particle] → H+ [lipid particle] + oleate [lipid particle] + diglyceride (1-18:1, 2-18:1) [lipid particle]. TAG lipase (1-18:1, 2-18:1, 3-18:1), lipid particle (No3), encoded by A0A0A8KZ20_9SACH.
- H2O [lipid particle] + phosphatidylcholine (1-16:0, 2-16:1) [lipid particle] + 0.00015579 prot_A0A0A8KYY9 [cytoplasm] → H+ [lipid particle] + palmitoleate [lipid particle] + 1-acylglycerophosphocholine (16:0) [lipid particle]. PC phospholipase A2 (1-16:0, 2-16:1), lipid particle (No1), encoded by A0A0A8KYY9_9SACH.
- H2O [lipid particle] + phosphatidylcholine (1-16:1, 2-16:1) [lipid particle] + 0.00015579 prot_A0A0A8KYY9 [cytoplasm] → H+ [lipid particle] + palmitoleate [lipid particle] + 1-acylglycerophosphocholine (16:1) [lipid particle]. PC phospholipase A2 (1-16:1, 2-16:1), lipid particle (No1), encoded by A0A0A8KYY9_9SACH.
- H2O [lipid particle] + phosphatidylcholine (1-18:0, 2-16:1) [lipid particle] + 0.00015579 prot_A0A0A8KYY9 [cytoplasm] → H+ [lipid particle] + palmitoleate [lipid particle] + 1-acylglycerophosphocholine (18:0) [lipid particle]. PC phospholipase A2 (1-18:0, 2-16:1), lipid particle (No1), encoded by A0A0A8KYY9_9SACH.
- H2O [lipid particle] + phosphatidylcholine (1-18:1, 2-16:1) [lipid particle] + 0.00015579 prot_A0A0A8KYY9 [cytoplasm] → H+ [lipid particle] + palmitoleate [lipid particle] + 1-acylglycerophosphocholine (18:1) [lipid particle]. PC phospholipase A2 (1-18:1, 2-16:1), lipid particle (No1), encoded by A0A0A8KYY9_9SACH.
- H2O [lipid particle] + phosphatidylcholine (1-16:0, 2-18:1) [lipid particle] + 0.00015579 prot_A0A0A8KYY9 [cytoplasm] → H+ [lipid particle] + oleate [lipid particle] + 1-acylglycerophosphocholine (16:0) [lipid particle]. PC phospholipase A2 (1-16:0, 2-18:1), lipid particle (No1), encoded by A0A0A8KYY9_9SACH.
- H2O [lipid particle] + phosphatidylcholine (1-16:1, 2-18:1) [lipid particle] + 0.00015579 prot_A0A0A8KYY9 [cytoplasm] → H+ [lipid particle] + oleate [lipid particle] + 1-acylglycerophosphocholine (16:1) [lipid particle]. PC phospholipase A2 (1-16:1, 2-18:1), lipid particle (No1), encoded by A0A0A8KYY9_9SACH.
- H2O [lipid particle] + phosphatidylcholine (1-18:0, 2-18:1) [lipid particle] + 0.00015579 prot_A0A0A8KYY9 [cytoplasm] → H+ [lipid particle] + oleate [lipid particle] + 1-acylglycerophosphocholine (18:0) [lipid particle]. PC phospholipase A2 (1-18:0, 2-18:1), lipid particle (No1), encoded by A0A0A8KYY9_9SACH.
- H2O [lipid particle] + phosphatidylcholine (1-18:1, 2-18:1) [lipid particle] + 0.00015579 prot_A0A0A8KYY9 [cytoplasm] → H+ [lipid particle] + oleate [lipid particle] + 1-acylglycerophosphocholine (18:1) [lipid particle]. PC phospholipase A2 (1-18:1, 2-18:1), lipid particle (No1), encoded by A0A0A8KYY9_9SACH.
- H2O [lipid particle] + phosphatidylethanolamine (1-16:0, 2-16:1) [lipid particle] + 0.00015579 prot_A0A0A8KYY9 [cytoplasm] → H+ [lipid particle] + palmitoleate [lipid particle] + 1-acylglycerophosphoethanolamine (16:0) [lipid particle]. PE phospholipase A2 (1-16:0, 2-16:1), lipid particle (No1), encoded by A0A0A8KYY9_9SACH.
- H2O [lipid particle] + phosphatidylethanolamine (1-16:1, 2-16:1) [lipid particle] + 0.00015579 prot_A0A0A8KYY9 [cytoplasm] → H+ [lipid particle] + palmitoleate [lipid particle] + 1-acylglycerophosphoethanolamine (16:1) [lipid particle]. PE phospholipase A2 (1-16:1, 2-16:1), lipid particle (No1), encoded by A0A0A8KYY9_9SACH.
- H2O [lipid particle] + phosphatidylethanolamine (1-18:0, 2-16:1) [lipid particle] + 0.00015579 prot_A0A0A8KYY9 [cytoplasm] → H+ [lipid particle] + palmitoleate [lipid particle] + 1-acylglycerophosphoethanolamine (18:0) [lipid particle]. PE phospholipase A2 (1-18:0, 2-16:1), lipid particle (No1), encoded by A0A0A8KYY9_9SACH.
- H2O [lipid particle] + phosphatidylethanolamine (1-18:1, 2-16:1) [lipid particle] + 0.00015579 prot_A0A0A8KYY9 [cytoplasm] → H+ [lipid particle] + palmitoleate [lipid particle] + 1-acylglycerophosphoethanolamine (18:1) [lipid particle]. PE phospholipase A2 (1-18:1, 2-16:1), lipid particle (No1), encoded by A0A0A8KYY9_9SACH.
- H2O [lipid particle] + phosphatidylethanolamine (1-16:0, 2-18:1) [lipid particle] + 0.00015579 prot_A0A0A8KYY9 [cytoplasm] → H+ [lipid particle] + oleate [lipid particle] + 1-acylglycerophosphoethanolamine (16:0) [lipid particle]. PE phospholipase A2 (1-16:0, 2-18:1), lipid particle (No1), encoded by A0A0A8KYY9_9SACH.
- H2O [lipid particle] + phosphatidylethanolamine (1-16:1, 2-18:1) [lipid particle] + 0.00015579 prot_A0A0A8KYY9 [cytoplasm] → H+ [lipid particle] + oleate [lipid particle] + 1-acylglycerophosphoethanolamine (16:1) [lipid particle]. PE phospholipase A2 (1-16:1, 2-18:1), lipid particle (No1), encoded by A0A0A8KYY9_9SACH.
- H2O [lipid particle] + phosphatidylethanolamine (1-18:0, 2-18:1) [lipid particle] + 0.00015579 prot_A0A0A8KYY9 [cytoplasm] → H+ [lipid particle] + oleate [lipid particle] + 1-acylglycerophosphoethanolamine (18:0) [lipid particle]. PE phospholipase A2 (1-18:0, 2-18:1), lipid particle (No1), encoded by A0A0A8KYY9_9SACH.
- H2O [lipid particle] + phosphatidylethanolamine (1-18:1, 2-18:1) [lipid particle] + 0.00015579 prot_A0A0A8KYY9 [cytoplasm] → H+ [lipid particle] + oleate [lipid particle] + 1-acylglycerophosphoethanolamine (18:1) [lipid particle]. PE phospholipase A2 (1-18:1, 2-18:1), lipid particle (No1), encoded by A0A0A8KYY9_9SACH.
- oleoyl-CoA + episterol → coenzyme A + episteryl oleate in the endoplasmic reticulum membrane. acyl-CoA:sterol acyltransferase (oleoyl-CoA:episterol), ER membrane (EC 2.3.1.26), encoded by A0A0A8L4L3_9SACH.
- coenzyme A + episteryl oleate → oleoyl-CoA + episterol in the endoplasmic reticulum membrane. acyl-CoA:sterol acyltransferase (oleoyl-CoA:episterol), ER membrane (reversible) (EC 2.3.1.26), encoded by A0A0A8L4L3_9SACH.
- oleoyl-CoA + ergosterol → coenzyme A + ergosteryl oleate in the endoplasmic reticulum membrane. acyl-CoA:sterol acyltransferase (oleoyl-CoA:ergosterol), ER membrane (EC 2.3.1.26), encoded by A0A0A8L4L3_9SACH.
- coenzyme A + ergosteryl oleate → oleoyl-CoA + ergosterol in the endoplasmic reticulum membrane. acyl-CoA:sterol acyltransferase (oleoyl-CoA:ergosterol), ER membrane (reversible) (EC 2.3.1.26), encoded by A0A0A8L4L3_9SACH.
- oleoyl-CoA + fecosterol → coenzyme A + fecosteryl oleate in the endoplasmic reticulum membrane. acyl-CoA:sterol acyltransferase (oleoyl-CoA:fecosterol), ER membrane (EC 2.3.1.26), encoded by A0A0A8L4L3_9SACH.
- coenzyme A + fecosteryl oleate → oleoyl-CoA + fecosterol in the endoplasmic reticulum membrane. acyl-CoA:sterol acyltransferase (oleoyl-CoA:fecosterol), ER membrane (reversible) (EC 2.3.1.26), encoded by A0A0A8L4L3_9SACH.
- oleoyl-CoA + lanosterol → coenzyme A + lanosteryl oleate in the endoplasmic reticulum membrane. acyl-CoA:sterol acyltransferase (oleoyl-CoA:lanosterol), ER membrane (EC 2.3.1.26), encoded by A0A0A8L4L3_9SACH.
- coenzyme A + lanosteryl oleate → oleoyl-CoA + lanosterol in the endoplasmic reticulum membrane. acyl-CoA:sterol acyltransferase (oleoyl-CoA:lanosterol), ER membrane (reversible) (EC 2.3.1.26), encoded by A0A0A8L4L3_9SACH.
- oleoyl-CoA + zymosterol → coenzyme A + zymosteryl oleate in the endoplasmic reticulum membrane. acyl-CoA:sterol acyltransferase (oleoyl-CoA:zymosterol), ER membrane (EC 2.3.1.26), encoded by A0A0A8L4L3_9SACH.
- coenzyme A + zymosteryl oleate → oleoyl-CoA + zymosterol in the endoplasmic reticulum membrane. acyl-CoA:sterol acyltransferase (oleoyl-CoA:zymosterol), ER membrane (reversible) (EC 2.3.1.26), encoded by A0A0A8L4L3_9SACH.
- oleoyl-CoA + diglyceride (1-16:0, 2-16:1) → coenzyme A + triglyceride (1-16:0, 2-16:1, 3-18:1) in the endoplasmic reticulum membrane. diacylglycerol acyltransferase (1-16:0, 2-16:1, 3-18:1), ER membrane (EC 2.3.1.20, 2.3.1.22, 2.3.1.26), encoded by A0A0A8L4L3_9SACH.
- oleoyl-CoA + diglyceride (1-16:0, 2-18:1) → coenzyme A + triglyceride (1-16:0, 2-18:1, 3-18:1) in the endoplasmic reticulum membrane. diacylglycerol acyltransferase (1-16:0, 2-18:1, 3-18:1), ER membrane (EC 2.3.1.20, 2.3.1.22, 2.3.1.26), encoded by A0A0A8L4L3_9SACH.
- oleoyl-CoA + diglyceride (1-16:1, 2-16:1) → coenzyme A + triglyceride (1-16:1, 2-16:1, 3-18:1) in the endoplasmic reticulum membrane. diacylglycerol acyltransferase (1-16:1, 2-16:1, 3-18:1), ER membrane (EC 2.3.1.20, 2.3.1.22, 2.3.1.26), encoded by A0A0A8L4L3_9SACH.
- oleoyl-CoA + diglyceride (1-16:1, 2-18:1) → coenzyme A + triglyceride (1-16:1, 2-18:1, 3-18:1) in the endoplasmic reticulum membrane. diacylglycerol acyltransferase (1-16:1, 2-18:1, 3-18:1), ER membrane (EC 2.3.1.20, 2.3.1.22, 2.3.1.26), encoded by A0A0A8L4L3_9SACH.
- oleoyl-CoA + diglyceride (1-18:0, 2-16:1) → coenzyme A + triglyceride (1-18:0, 2-16:1, 3-18:1) in the endoplasmic reticulum membrane. diacylglycerol acyltransferase (1-18:0, 2-16:1, 3-18:1), ER membrane (EC 2.3.1.20, 2.3.1.22, 2.3.1.26), encoded by A0A0A8L4L3_9SACH.
- oleoyl-CoA + diglyceride (1-18:0, 2-18:1) → coenzyme A + triglyceride (1-18:0, 2-18:1, 3-18:1) in the endoplasmic reticulum membrane. diacylglycerol acyltransferase (1-18:0, 2-18:1, 3-18:1), ER membrane (EC 2.3.1.20, 2.3.1.22, 2.3.1.26), encoded by A0A0A8L4L3_9SACH.
- oleoyl-CoA + diglyceride (1-18:1, 2-16:1) → coenzyme A + triglyceride (1-18:1, 2-16:1, 3-18:1) in the endoplasmic reticulum membrane. diacylglycerol acyltransferase (1-18:1, 2-16:1, 3-18:1), ER membrane (EC 2.3.1.20, 2.3.1.22, 2.3.1.26), encoded by A0A0A8L4L3_9SACH.
- oleoyl-CoA + diglyceride (1-18:1, 2-18:1) → coenzyme A + triglyceride (1-18:1, 2-18:1, 3-18:1) in the endoplasmic reticulum membrane. diacylglycerol acyltransferase (1-18:1, 2-18:1, 3-18:1), ER membrane (EC 2.3.1.20, 2.3.1.22, 2.3.1.26), encoded by A0A0A8L4L3_9SACH.
- palmitoleoyl-CoA(4-) + zymosterol → coenzyme A + zymosteryl palmitoleate in the endoplasmic reticulum membrane. acyl-CoA:sterol acyltransferase (palmitoleoyl-CoA:zymosterol), ER membrane (EC 2.3.1.26), encoded by A0A0A8L4L3_9SACH.
- coenzyme A + zymosteryl palmitoleate → palmitoleoyl-CoA(4-) + zymosterol in the endoplasmic reticulum membrane. acyl-CoA:sterol acyltransferase (palmitoleoyl-CoA:zymosterol), ER membrane (reversible) (EC 2.3.1.26), encoded by A0A0A8L4L3_9SACH.
- palmitoleoyl-CoA(4-) + episterol → coenzyme A + episteryl palmitoleate in the endoplasmic reticulum membrane. acyl-CoA:sterol acyltransferase (palmitoleoyl-CoA:episterol), ER membrane (EC 2.3.1.26), encoded by A0A0A8L4L3_9SACH.
- coenzyme A + episteryl palmitoleate → palmitoleoyl-CoA(4-) + episterol in the endoplasmic reticulum membrane. acyl-CoA:sterol acyltransferase (palmitoleoyl-CoA:episterol), ER membrane (reversible) (EC 2.3.1.26), encoded by A0A0A8L4L3_9SACH.
- palmitoleoyl-CoA(4-) + ergosterol → coenzyme A + ergosteryl palmitoleate in the endoplasmic reticulum membrane. acyl-CoA:sterol acyltransferase (palmitoleoyl-CoA:ergosterol), ER membrane (EC 2.3.1.26), encoded by A0A0A8L4L3_9SACH.
- coenzyme A + ergosteryl palmitoleate → palmitoleoyl-CoA(4-) + ergosterol in the endoplasmic reticulum membrane. acyl-CoA:sterol acyltransferase (palmitoleoyl-CoA:ergosterol), ER membrane (reversible) (EC 2.3.1.26), encoded by A0A0A8L4L3_9SACH.
- palmitoleoyl-CoA(4-) + fecosterol → coenzyme A + fecosteryl palmitoleate in the endoplasmic reticulum membrane. acyl-CoA:sterol acyltransferase (palmitoleoyl-CoA:fecosterol), ER membrane (EC 2.3.1.26), encoded by A0A0A8L4L3_9SACH.
- coenzyme A + fecosteryl palmitoleate → palmitoleoyl-CoA(4-) + fecosterol in the endoplasmic reticulum membrane. acyl-CoA:sterol acyltransferase (palmitoleoyl-CoA:fecosterol), ER membrane (reversible) (EC 2.3.1.26), encoded by A0A0A8L4L3_9SACH.
- palmitoleoyl-CoA(4-) + lanosterol → coenzyme A + lanosteryl palmitoleate in the endoplasmic reticulum membrane. acyl-CoA:sterol acyltransferase (palmitoleoyl-CoA:lanosterol), ER membrane (EC 2.3.1.26), encoded by A0A0A8L4L3_9SACH.
- coenzyme A + lanosteryl palmitoleate → palmitoleoyl-CoA(4-) + lanosterol in the endoplasmic reticulum membrane. acyl-CoA:sterol acyltransferase (palmitoleoyl-CoA:lanosterol), ER membrane (reversible) (EC 2.3.1.26), encoded by A0A0A8L4L3_9SACH.
- palmitoleoyl-CoA(4-) + diglyceride (1-16:0, 2-16:1) → coenzyme A + triglyceride (1-16:0, 2-16:1, 3-16:1) in the endoplasmic reticulum membrane. diacylglycerol acyltransferase (1-16:0, 2-16:1, 3-16:1), ER membrane (EC 2.3.1.20, 2.3.1.22, 2.3.1.26), encoded by A0A0A8L4L3_9SACH.
- palmitoleoyl-CoA(4-) + diglyceride (1-16:0, 2-18:1) → coenzyme A + triglyceride (1-16:0, 2-18:1, 3-16:1) in the endoplasmic reticulum membrane. diacylglycerol acyltransferase (1-16:0, 2-18:1, 3-16:1), ER membrane (EC 2.3.1.20, 2.3.1.22, 2.3.1.26), encoded by A0A0A8L4L3_9SACH.
- palmitoleoyl-CoA(4-) + diglyceride (1-16:1, 2-16:1) → coenzyme A + triglyceride (1-16:1, 2-16:1, 3-16:1) in the endoplasmic reticulum membrane. diacylglycerol acyltransferase (1-16:1, 2-16:1, 3-16:1), ER membrane (EC 2.3.1.20, 2.3.1.22, 2.3.1.26), encoded by A0A0A8L4L3_9SACH.
- palmitoleoyl-CoA(4-) + diglyceride (1-16:1, 2-18:1) → coenzyme A + triglyceride (1-16:1, 2-18:1, 3-16:1) in the endoplasmic reticulum membrane. diacylglycerol acyltransferase (1-16:1, 2-18:1, 3-16:1), ER membrane (EC 2.3.1.20, 2.3.1.22, 2.3.1.26), encoded by A0A0A8L4L3_9SACH.
- palmitoleoyl-CoA(4-) + diglyceride (1-18:0, 2-16:1) → coenzyme A + triglyceride (1-18:0, 2-16:1, 3-16:1) in the endoplasmic reticulum membrane. diacylglycerol acyltransferase (1-18:0, 2-16:1, 3-16:1), ER membrane (EC 2.3.1.20, 2.3.1.22, 2.3.1.26), encoded by A0A0A8L4L3_9SACH.
- palmitoleoyl-CoA(4-) + diglyceride (1-18:0, 2-18:1) → coenzyme A + triglyceride (1-18:0, 2-18:1, 3-16:1) in the endoplasmic reticulum membrane. diacylglycerol acyltransferase (1-18:0, 2-18:1, 3-16:1), ER membrane (EC 2.3.1.20, 2.3.1.22, 2.3.1.26), encoded by A0A0A8L4L3_9SACH.
- palmitoleoyl-CoA(4-) + diglyceride (1-18:1, 2-16:1) → coenzyme A + triglyceride (1-18:1, 2-16:1, 3-16:1) in the endoplasmic reticulum membrane. diacylglycerol acyltransferase (1-18:1, 2-16:1, 3-16:1), ER membrane (EC 2.3.1.20, 2.3.1.22, 2.3.1.26), encoded by A0A0A8L4L3_9SACH.
- palmitoleoyl-CoA(4-) + diglyceride (1-18:1, 2-18:1) → coenzyme A + triglyceride (1-18:1, 2-18:1, 3-16:1) in the endoplasmic reticulum membrane. diacylglycerol acyltransferase (1-18:1, 2-18:1, 3-16:1), ER membrane (EC 2.3.1.20, 2.3.1.22, 2.3.1.26), encoded by A0A0A8L4L3_9SACH.